# Nucleotide metabolism - Carica papaya (papaya)
KEGG pathway cpap01232
Organism: Carica papaya (papaya) (Eukaryotes > Plants > Eudicots > Papaya family)
The steps and any description are KEGG's general ones. This genome's genes are matched to them by orthology.
Class: Pathway map

Deoxyribonucleotide biosynthesis, ADP/GDP/CDP/UDP => dATP/dGTP/dCTP/dUTP (module M00053, complete in this genome)
1. ADP => dADP. dADP + Thioredoxin disulfide + H2O <=> Thioredoxin + ADP (R02017, EC 1.17.4.1). Catalysed by ribonucleoside-diphosphate reductase subunit M1: RNR1 (110812918); ribonucleoside-diphosphate reductase subunit M2: TSO2 (110807447), RNR2A (110819935).
2. dADP <=> dATP. ATP + dADP <=> ADP + dATP (R01137, EC 2.7.4.6). Catalysed by nucleoside-diphosphate kinase: 110812351, NDPK1 (110818667), NDPK2 (110823055).
3. New starting compound: GDP => dGDP. dGDP + Thioredoxin disulfide + H2O <=> GDP + Thioredoxin (R02019, EC 1.17.4.1). Catalysed by ribonucleoside-diphosphate reductase subunit M1: RNR1; ribonucleoside-diphosphate reductase subunit M2: TSO2, RNR2A.
4. dGDP <=> dGTP. ATP + dGDP <=> ADP + dGTP (R01857, EC 2.7.4.6). Catalysed by nucleoside-diphosphate kinase: 110812351, NDPK1, NDPK2.
5. New starting compound: CDP => dCDP. dCDP + Thioredoxin disulfide + H2O <=> Thioredoxin + CDP (R02024, EC 1.17.4.1). Catalysed by ribonucleoside-diphosphate reductase subunit M1: RNR1; ribonucleoside-diphosphate reductase subunit M2: TSO2, RNR2A.
6. dCDP <=> dCTP. ATP + dCDP <=> ADP + dCTP (R02326, EC 2.7.4.6). Catalysed by nucleoside-diphosphate kinase: 110812351, NDPK1, NDPK2.
7. New starting compound: UDP <=> dUDP. dUDP + Thioredoxin disulfide + H2O <=> Thioredoxin + UDP (R02018, EC 1.17.4.1). Catalysed by ribonucleoside-diphosphate reductase subunit M1: RNR1; ribonucleoside-diphosphate reductase subunit M2: TSO2, RNR2A.
8. dUDP <=> dUTP. ATP + dUDP <=> ADP + dUTP (R02331, EC 2.7.4.6). Catalysed by nucleoside-diphosphate kinase: 110812351, NDPK1, NDPK2.

Guanine ribonucleotide biosynthesis, IMP => GDP,GTP (module M00050, complete in this genome)
1. IMP => Xanthosine 5'-phosphate. IMP + NAD+ + H2O <=> Xanthosine 5'-phosphate + NADH + H+ (R01130, EC 1.1.1.205). Catalysed by IMP dehydrogenase: 110825419.
2. Xanthosine 5'-phosphate => GMP. ATP + Xanthosine 5'-phosphate + Ammonia <=> AMP + Diphosphate + GMP (R01230, EC 6.3.5.2). Catalysed by GMP synthase (glutamine-hydrolysing): 110824757. Alternatively: ATP + Xanthosine 5'-phosphate + L-Glutamine + H2O <=> AMP + Diphosphate + GMP + L-Glutamate (R01231, EC 6.3.5.2). Catalysed by GMP synthase (glutamine-hydrolysing): 110824757.
3. GMP <=> GDP. ATP + GMP <=> ADP + GDP (R00332, EC 2.7.4.8). Catalysed by guanylate kinase: AGK2 (110811285), 110819966.
4. GDP <=> GTP. ATP + GDP <=> ADP + GTP (R00330, EC 2.7.4.6). Catalysed by nucleoside-diphosphate kinase: 110812351, NDPK1, NDPK2.

Pyrimidine ribonucleotide biosynthesis, UMP => UDP/UTP,CDP/CTP (module M00052, complete in this genome)
1. UMP <=> UDP. ATP + UMP <=> ADP + UDP (R00158, EC 2.7.4.14, 2.7.4.22). Catalysed by uridylate kinase: 110816207; UMP-CMP kinase: 110816240, 110823549.
2. UDP <=> UTP. ATP + UDP <=> ADP + UTP (R00156, EC 2.7.4.6). Catalysed by nucleoside-diphosphate kinase: 110812351, NDPK1, NDPK2.
3. UTP => CTP. ATP + UTP + Ammonia <=> ADP + Orthophosphate + CTP (R00571, EC 6.3.4.2). Catalysed by CTP synthase: EMB2742 (110814701), 110817350, 110819533. Alternatively: ATP + UTP + L-Glutamine + H2O <=> ADP + Orthophosphate + CTP + L-Glutamate (R00573, EC 6.3.4.2). Catalysed by CTP synthase: EMB2742, 110817350, 110819533.
4. CTP <=> CDP. ATP + CDP <=> ADP + CTP (R00570, EC 2.7.4.6). Catalysed by nucleoside-diphosphate kinase: 110812351, NDPK1, NDPK2.

Pyrimidine deoxyribonucleotide biosynthesis, UDP => dTTP (module M00938, partly present)
1. UDP <=> dUDP. Reaction R02018 (RNR1, TSO2, RNR2A), as in step 7 of module M00053.
2. dUDP <=> dUTP. Reaction R02331 (110812351, NDPK1, NDPK2), as in step 8 of module M00053.
3. dUTP => dUMP. dUTP + H2O <=> dUMP + Diphosphate (R02100, EC 3.6.1.23). Catalysed by dUTP diphosphatase: DUT1 (110816701).
4. dUMP => dTMP. Reaction R02101 or R06613. No gene is listed for this step.
5. dTMP => dTDP. ATP + dTMP <=> ADP + dTDP (R02094, EC 2.7.4.9). Catalysed by dTMP kinase: ZEU1 (110816695).
6. dTDP <=> dTTP. ATP + dTDP <=> ADP + dTTP (R02093, EC 2.7.4.6). Catalysed by nucleoside-diphosphate kinase: 110812351, NDPK1, NDPK2.

Adenine ribonucleotide degradation, AMP => Urate (module M00958, partly present)
1. AMP => IMP. AMP + H2O <=> IMP + Ammonia (R00181, EC 3.5.4.6). Catalysed by AMP deaminase: FAC1 (110820890), 110822726.
2. IMP => Inosine. IMP + H2O <=> Inosine + Orthophosphate (R01126, EC 3.1.3.5). Catalysed by 5'/3'-nucleotidase: 110814077, 110818304.
3. From the substrate of step 1: AMP => Adenosine. AMP + H2O <=> Adenosine + Orthophosphate (R00183, EC 3.1.3.5). Catalysed by 5'/3'-nucleotidase: 110814077, 110818304.
4. Adenosine => Inosine. Reaction R01560. No gene is listed for this step.
5. Inosine <=> Hypoxanthine. Reaction R01863. No gene is listed for this step.
6. Hypoxanthine => Xanthine. Hypoxanthine + NAD+ + H2O <=> Xanthine + NADH + H+ (R01768, EC 1.17.1.4). Catalysed by xanthine dehydrogenase/oxidase: 110811823. Alternatively: Hypoxanthine + Oxygen + H2O <=> Xanthine + Hydrogen peroxide (R01769, EC 1.17.3.2). Catalysed by xanthine dehydrogenase/oxidase: 110811823.
7. Xanthine => Urate. Xanthine + NAD+ + H2O <=> Urate + NADH + H+ (R02103, EC 1.17.1.4). Catalysed by xanthine dehydrogenase/oxidase: 110811823. Alternatively: Xanthine + H2O + Oxygen <=> Urate + Hydrogen peroxide (R02107, EC 1.17.3.2). Catalysed by xanthine dehydrogenase/oxidase: 110811823.

Adenine ribonucleotide biosynthesis, IMP => ADP,ATP (module M00049, partly present)
1. IMP => N6-(1,2-Dicarboxyethyl)-AMP. Reaction R01135. No gene is listed for this step.
2. N6-(1,2-Dicarboxyethyl)-AMP => AMP. N6-(1,2-Dicarboxyethyl)-AMP <=> Fumarate + AMP (R01083, EC 4.3.2.2). Catalysed by adenylosuccinate lyase: 110819312.
3. AMP <=> ADP. ATP + AMP <=> 2 ADP (R00127, EC 2.7.4.3). Catalysed by adenylate kinase: AMK2 (110815048), 110820411, ADK1 (110820585), 110824065, 110824090, 110825273; adenylate kinase: AAK6 (110821734).
4. ADP <=> ATP. ATP + NDP <=> ADP + Nucleoside triphosphate (R00331, EC 2.7.4.6). Catalysed by nucleoside-diphosphate kinase: 110812351, NDPK1, NDPK2.

Further reactions
- GMP => Guanosine. GMP + H2O <=> Guanosine + Orthophosphate (R01227, EC 3.1.3.5). Catalysed by 5'/3'-nucleotidase: 110814077, 110818304.
- ADP => AMP. ADP + H2O <=> AMP + Orthophosphate (R00122, EC 3.6.1.5). Catalysed by apyrase: 110809128, 110810648; apyrase: 110818461.
- Adenine <=> AMP. AMP + Diphosphate <=> Adenine + 5-Phospho-alpha-D-ribose 1-diphosphate (R00190, EC 2.4.2.7). Catalysed by adenine phosphoribosyltransferase: 110806445, APT3 (110817564), APT1 (110826290).
- Hypoxanthine => IMP. IMP + Diphosphate <=> Hypoxanthine + 5-Phospho-alpha-D-ribose 1-diphosphate (R01132, EC 2.4.2.8). Catalysed by hypoxanthine phosphoribosyltransferase: HGPT (110818029).
- GDP => GMP. GDP + H2O <=> GMP + Orthophosphate (R00328, EC 3.6.1.5). Catalysed by apyrase: 110809128, 110810648; apyrase: 110818461.
- dGMP => Deoxyguanosine. dGMP + H2O <=> Deoxyguanosine + Orthophosphate (R01968, EC 3.1.3.5, 3.1.3.89). Catalysed by 5'/3'-nucleotidase: 110814077, 110818304; 5'-deoxynucleotidase: 110812651, 110824269.
- Guanine => GMP. GMP + Diphosphate <=> Guanine + 5-Phospho-alpha-D-ribose 1-diphosphate (R01229, EC 2.4.2.8). Catalysed by hypoxanthine phosphoribosyltransferase: HGPT.
- dGMP <=> dGDP. ATP + dGMP <=> ADP + dGDP (R02090, EC 2.7.4.8). Catalysed by guanylate kinase: AGK2, 110819966.
- CDP => CMP. CDP + H2O <=> CMP + Orthophosphate (R00514, EC 3.6.1.5). Catalysed by apyrase: 110809128, 110810648; apyrase: 110818461.
- Uracil => UMP. UMP + Diphosphate <=> Uracil + 5-Phospho-alpha-D-ribose 1-diphosphate (R00966, EC 2.4.2.9). Catalysed by uracil phosphoribosyltransferase: UPP (110814256), 110814257.
- UMP => Uridine. UMP + H2O <=> Uridine + Orthophosphate (R00963, EC 3.1.3.5). Catalysed by 5'/3'-nucleotidase: 110814077, 110818304.
- Uridine => UMP. ATP + Uridine <=> ADP + UMP (R00964, EC 2.7.1.48). Catalysed by uridine kinase: 110808998, 110814596, UKL2 (110817955), 110820664, 110823146.
- Uridine => UMP. GTP + Uridine <=> GDP + UMP (R00968, EC 2.7.1.48). Catalysed by uridine kinase: 110808998, 110814596, UKL2, 110820664, 110823146.
- Uridine => Uracil. Uridine + H2O <=> Uracil + D-Ribose (R01080, EC 3.2.2.3). Catalysed by uridine nucleosidase: URH2 (110808155), URH1 (110822894).
- CMP => Cytidine. CMP + H2O <=> Cytidine + Orthophosphate (R00511, EC 3.1.3.5, 3.1.3.91). Catalysed by 5'/3'-nucleotidase: 110814077, 110818304; 7-methylguanosine nucleotidase: 110817219.
- Cytidine => CMP. ATP + Cytidine <=> ADP + CMP (R00513, EC 2.7.1.48). Catalysed by uridine kinase: 110808998, 110814596, UKL2, 110820664, 110823146.
- CMP <=> CDP. ATP + CMP <=> ADP + CDP (R00512, EC 2.7.4.14). Catalysed by UMP-CMP kinase: 110816240, 110823549.
- Cytidine => CMP. GTP + Cytidine <=> GDP + CMP (R00517, EC 2.7.1.48). Catalysed by uridine kinase: 110808998, 110814596, UKL2, 110820664, 110823146.
- Cytidine => Uridine. Cytidine + H2O <=> Uridine + Ammonia (R01878, EC 3.5.4.5). Catalysed by cytidine deaminase: 110825465.
- dCTP => dCMP. dCTP + H2O <=> dCMP + Diphosphate (R01668, EC 3.6.1.12). Catalysed by dCTP diphosphatase: 110821737.
- dCMP => dUMP. dCMP + H2O <=> dUMP + Ammonia (R01663, EC 3.5.4.12). Catalysed by dCMP deaminase: 110820442.
- dUMP => dUDP. ATP + dUMP <=> ADP + dUDP (R02098, EC 2.7.4.9). Catalysed by dTMP kinase: ZEU1.
- dUMP => Deoxyuridine. dUMP + H2O <=> Deoxyuridine + Orthophosphate (R02102, EC 3.1.3.5, 3.1.3.89). Catalysed by 5'/3'-nucleotidase: 110814077, 110818304; 5'-deoxynucleotidase: 110812651, 110824269.
- Deoxyuridine => dUMP. ATP + Deoxyuridine <=> ADP + dUMP (R02099, EC 2.7.1.21). Catalysed by thymidine kinase: TK1A (110808734).
- dCMP => Deoxycytidine. dCMP + H2O <=> Deoxycytidine + Orthophosphate (R01664, EC 3.1.3.5, 3.1.3.89). Catalysed by 5'/3'-nucleotidase: 110814077, 110818304; 5'-deoxynucleotidase: 110812651, 110824269.
- dCMP <=> dCDP. ATP + dCMP <=> ADP + dCDP (R01665, EC 2.7.4.14). Catalysed by UMP-CMP kinase: 110816240, 110823549.
- Deoxycytidine => Deoxyuridine. Deoxycytidine + H2O <=> Deoxyuridine + Ammonia (R02485, EC 3.5.4.5). Catalysed by cytidine deaminase: 110825465.
- dTMP => Thymidine. dTMP + H2O <=> Thymidine + Orthophosphate (R01569, EC 3.1.3.5, 3.1.3.89). Catalysed by 5'/3'-nucleotidase: 110814077, 110818304; 5'-deoxynucleotidase: 110812651, 110824269.
- Thymidine => dTMP. ATP + Thymidine <=> ADP + dTMP (R01567, EC 2.7.1.21). Catalysed by thymidine kinase: TK1A.
- dTDP => dTMP. dTDP + H2O <=> dTMP + Orthophosphate (R02092, EC 3.6.1.5). Catalysed by apyrase: 110809128, 110810648; apyrase: 110818461.
- dTTP => dTDP. dTTP + H2O <=> dTDP + Orthophosphate (R02095, EC 3.6.1.5). Catalysed by apyrase: 110809128, 110810648; apyrase: 110818461.
- dTTP => dTMP. dTTP + H2O <=> dTMP + Diphosphate (R11323, EC 3.6.1.9). Catalysed by ectonucleotide pyrophosphatase/phosphodiesterase family member 1/3: 110811179.
- Adenosine <=> AMP. ATP + Adenosine <=> ADP + AMP (R00185, EC 2.7.1.20). Catalysed by adenosine kinase: ADK2 (110811258).
- Xanthine => Xanthosine 5'-phosphate. Xanthosine 5'-phosphate + Diphosphate <=> Xanthine + 5-Phospho-alpha-D-ribose 1-diphosphate (R02142, EC 2.4.2.8). Catalysed by hypoxanthine phosphoribosyltransferase: HGPT.
- Xanthosine 5'-phosphate => Xanthosine. Xanthosine 5'-phosphate + H2O <=> Xanthosine + Orthophosphate (R02719, EC 3.1.3.5). Catalysed by 5'/3'-nucleotidase: 110814077, 110818304.
- ATP => ADP. ATP + H2O <=> ADP + Orthophosphate (R00086, EC 3.6.1.15, 3.6.1.5). Catalysed by apyrase: 110809128, 110810648; nucleoside-triphosphatase: 110825333; apyrase: 110818461.
- ATP => AMP. ATP + H2O <=> AMP + Diphosphate (R00087, EC 3.6.1.9). Catalysed by ectonucleotide pyrophosphatase/phosphodiesterase family member 1/3: 110811179.
- GTP => GDP. GTP + H2O <=> GDP + Orthophosphate (R00335, EC 3.6.1.5). Catalysed by apyrase: 110809128, 110810648; apyrase: 110818461.
- GTP => GMP. GTP + H2O <=> GMP + Diphosphate (R00426, EC 3.6.1.9). Catalysed by ectonucleotide pyrophosphatase/phosphodiesterase family member 1/3: 110811179.
- UTP => UDP. UTP + H2O <=> UDP + Orthophosphate (R00159, EC 3.6.1.5). Catalysed by apyrase: 110809128, 110810648; apyrase: 110818461.
- UTP => UMP. UTP + H2O <=> UMP + Diphosphate (R00662, EC 3.6.1.9). Catalysed by ectonucleotide pyrophosphatase/phosphodiesterase family member 1/3: 110811179.
- CTP => CMP. CTP + H2O <=> CMP + Diphosphate (R00515, EC 3.6.1.9). Catalysed by ectonucleotide pyrophosphatase/phosphodiesterase family member 1/3: 110811179.
- CTP => CDP. CTP + H2O <=> CDP + Orthophosphate (R00569, EC 3.6.1.5). Catalysed by apyrase: 110809128, 110810648; apyrase: 110818461.
- XTP => Xanthosine 5'-phosphate. XTP + H2O <=> Xanthosine 5'-phosphate + Diphosphate (R02720, EC 3.6.1.66). Catalysed by XTP/dITP diphosphohydrolase: 110813996.
- dIDP <=> dITP. ATP + dIDP <=> ADP + dITP (R03530, EC 2.7.4.6). Catalysed by nucleoside-diphosphate kinase: 110812351, NDPK1, NDPK2.
- dITP => 2'-Deoxyinosine 5'-phosphate. dITP + H2O <=> 2'-Deoxyinosine 5'-phosphate + Diphosphate (R03531, EC 3.6.1.66). Catalysed by XTP/dITP diphosphohydrolase: 110813996.
- 2'-Deoxyinosine 5'-phosphate => Deoxyinosine. 2'-Deoxyinosine 5'-phosphate + H2O <=> Deoxyinosine + Orthophosphate (R12958, EC 3.1.3.5, 3.1.3.89). Catalysed by 5'/3'-nucleotidase: 110814077, 110818304; 5'-deoxynucleotidase: 110812651, 110824269.
- ITP => IDP. ITP + H2O <=> IDP + Orthophosphate (R00719, EC 3.6.1.5). Catalysed by apyrase: 110809128, 110810648; apyrase: 110818461.
- IDP <=> ITP. ATP + IDP <=> ADP + ITP (R00722, EC 2.7.4.6). Catalysed by nucleoside-diphosphate kinase: 110812351, NDPK1, NDPK2.
- IDP => IMP. IDP + H2O <=> IMP + Orthophosphate (R00961, EC 3.6.1.5). Catalysed by apyrase: 110809128, 110810648; apyrase: 110818461.
- dAMP <=> dADP. ATP + dAMP <=> ADP + dADP (R01547, EC 2.7.4.3). Catalysed by adenylate kinase: AMK2, 110820411, ADK1, 110824065, 110824090, 110825273; adenylate kinase: AAK6.
- dAMP => Deoxyadenosine. dAMP + H2O <=> Deoxyadenosine + Orthophosphate (R02088, EC 3.1.3.5, 3.1.3.89). Catalysed by 5'/3'-nucleotidase: 110814077, 110818304; 5'-deoxynucleotidase: 110812651, 110824269.

Modules complete in this genome
- Guanine ribonucleotide biosynthesis, IMP => GDP,GTP (M00050)
- Pyrimidine ribonucleotide biosynthesis, UMP => UDP/UTP,CDP/CTP (M00052)
- Deoxyribonucleotide biosynthesis, ADP/GDP/CDP/UDP => dATP/dGTP/dCTP/dUTP (M00053)
